Cardiolipin Biosynthesis CL(12:0/14:1(11Z)/14:1(9Z)/28:1(9Z)) (SMP0005590, PW006388)

Organism: Saccharomyces cerevisiae
Category: Metabolite Pathway / Metabolic

Summary:
The biosynthesis of cardiolipin (CL) begins in the endoplasmic reticulum. Glycerone phosphate interacts with an NADPH resulting in the release of NADP and glycerol 3-phosphate. Glycerol 3-phosphate reacts with glycerol-3-phosphate O-acyltransferase resulting in the release of 1-acyl-sn-glycerol 3-phosphate (lysophosphatidic acid or LysoPA). The resulting compound reacts with an acyl-CoA via lysophosphatidate acyltransferase, resulting in the release of a phosphatidic acid (PA or 1,2-diacyl-sn-glycerol 3-phosphate). Phosphatidic acid is transported to the mitochondrial outer membrane. Once in, it gets transported into the mitochondrial inner membrane. The phosphatidic acid reacts with cytidine triphosphate through a phosphatidate cytidyltransferase resulting in the release of a CDP-diacylglycerol (CDP-DG). The resulting compound reacts with a glycerol 3-phosphate through a CDP-diacylglycerol-glycerol-3-phosphate 3-phosphatidyltransferase resulting in the release of cytidine monophosphate and phosphatidylglycerophosphate (PGP). PGP reacts with phosphatidylglycerophosphatase GEP4 resulting in the release of phosphatidylglycerol (PG). PG reacts with a CDP-DG through a cardiolipin synthase resulting in the release of CL and cytidine monophosphate. Cardiolipin remodelling begins with the removal of an acyl chain to form 1-monolysocardiolipin (1-MLCL) via the lipase Cld1p. This is followed by the enzyme Taz1p transferring an acyl chain from a phospholipid (e.g. phosphatidylcholine) to reform cardiolipin.

Proteins:
Glycerol-3-phosphate O-acyltransferase 2 (GPT2, P36148); Glycerol-3-phosphate O-acyltransferase 1 (SCT1, P32784); acyl-CoA:lyso-phospholipid acyltransferase (ALE1, Q08548); Probable 1-acyl-sn-glycerol-3-phosphate acyltransferase (SLC1, P33333); Lipase 4 (TGL4, P36165); Lysophosphatidic acid:oleoyl-CoA acyltransferase 1 (LOA1, Q06508); Lipase 5 (TGL5, Q12043); CDP-diacylglycerol--glycerol-3-phosphate 3-phosphatidyltransferase (PGS1, P25578); Phosphatidate cytidylyltransferase, mitochondrial (TAM41, P53230); Phosphatidylglycerophosphatase GEP4, mitochondrial (GEP4, P38812); Protein UPS1, mitochondrial (UPS1, Q05776); Mitochondrial distribution and morphology protein 34 (MDM34, P53083); Phosphatidate cytidylyltransferase (CDS1, P38221); Mitochondrial distribution and morphology protein 35 (MDM35, O60200); Maintenance of mitochondrial morphology protein 1 (MMM1, P41800); Mitochondrial distribution and morphology protein 10 (MDM10, P18409); Mitochondrial distribution and morphology protein 12 (MDM12, Q92328); Cardiolipin synthase (CMP-forming) (CRD1, Q07560); lipase Cldp1 (CENPK1137D_3078, N1P9W4); transacylase Taz1p (CENPK1137D_1833, N1NWI7)

Metabolites:
(2E)-Hexadecenoyl-CoA; 1-MLCL(0:0/16:0/16:0/16:0); 1-palmitoylglycerol 3-phosphate; 2-MLCL(16:0/16:0/16:0/0:0); CDP-DG(12:0/14:1(11Z)); CDP-DG(14:1(9Z)/28:1(9Z)); CL(12:0/14:1(11Z)/14:1(9Z)/28:1(9Z)); Coenzyme A; Cytidine monophosphate; Cytidine triphosphate; Glycerol 3-phosphate; Glycerone phosphate; Hydrogen Ion; NADP; NADPH; PA(12:0/14:1(11Z)); PG(16:0/16:0); PGP(16:0/16:0); Palmityl-CoA; Phosphate; Pyrophosphate; Water

Steps:
1. Hydrogen Ion + Glycerone phosphate + NADPH => NADP + Glycerol 3-phosphate
2. (2E)-Hexadecenoyl-CoA + Glycerol 3-phosphate => Coenzyme A + 1-palmitoylglycerol 3-phosphate; catalyst: Glycerol-3-phosphate O-acyltransferase (GPT2, SCT1)
3. Palmityl-CoA + 1-palmitoylglycerol 3-phosphate => Coenzyme A + PA(12:0/14:1(11Z)); catalyst: oleoyl-CoA: lysophosphatidate acyltransferase (LOA1, ALE1, TGL4, SLC1, TGL5)
4. Transport: PA(12:0/14:1(11Z)) [Endoplasmic Reticulum] => PA(12:0/14:1(11Z)) [Mitochondrial Outer Membrane]; transporter: ERMES COMPLEX (MMM1, MDM12, MDM10, MDM34)
5. Transport: PA(12:0/14:1(11Z)) [Mitochondrial Outer Membrane] => PA(12:0/14:1(11Z)) [Inner Membrane]; transporter: Ups1/Mdm35p heterodimer (UPS1, MDM35)
6. PA(12:0/14:1(11Z)) + Cytidine triphosphate + Hydrogen Ion => CDP-DG(12:0/14:1(11Z)) + Pyrophosphate; catalyst: Phosphatidate cytidylyltransferase (CDS1, TAM41); EC 2.7.7.41
7. CDP-DG(12:0/14:1(11Z)) + Glycerol 3-phosphate => Cytidine monophosphate + PGP(16:0/16:0) + Hydrogen Ion; catalyst: CDP-diacylglycerol--glycerol-3-phosphate 3-phosphatidyltransferase (PGS1); EC 2.7.8.5
8. Water + PGP(16:0/16:0) => PG(16:0/16:0) + Phosphate; catalyst: Phosphatidylglycerophosphatase GEP4, mitochondrial (GEP4); EC 3.1.3.27
9. PG(16:0/16:0) + CDP-DG(14:1(9Z)/28:1(9Z)) => Cytidine monophosphate + CL(12:0/14:1(11Z)/14:1(9Z)/28:1(9Z)) + Hydrogen Ion; catalyst: Cardiolipin synthase (CMP-forming) (CRD1); EC 2.7.8.41
10. CL(12:0/14:1(11Z)/14:1(9Z)/28:1(9Z)) => CL(12:0/14:1(11Z)/14:1(9Z)/28:1(9Z)) (the change is not specified)
11. CL(12:0/14:1(11Z)/14:1(9Z)/28:1(9Z)) => 1-MLCL(0:0/16:0/16:0/16:0); catalyst: lipase Cldp1 (CENPK1137D_3078)
12. 1-MLCL(0:0/16:0/16:0/16:0) => 2-MLCL(16:0/16:0/16:0/0:0)
13. 2-MLCL(16:0/16:0/16:0/0:0) => 2-MLCL(16:0/16:0/16:0/0:0) (the change is not specified)
14. 2-MLCL(16:0/16:0/16:0/0:0) => CL(12:0/14:1(11Z)/14:1(9Z)/28:1(9Z)); catalyst: transacylase Taz1p (CENPK1137D_1833)

References:
PMID 8196651, PMID 7961476, PMID 15210723, PMID 7476212, PMID 8789261, PMID 9169874, PMID 11544256, PMID 8196765, PMID 24374639, PMID 7608137, PMID 1332308, PMID 8972579, PMID 8203164